Peptidoglycan biosynthesis in Methylomonas methanica (strain MC09)
Subsystem of Path2Models BMID000000141724, a genome-scale metabolic model of Methylomonas methanica (strain MC09). It holds 14 reactions and 20 genes.
The model assigns no subsystems; reactions are grouped by the KEGG pathway of their KEGG reaction, so a group may be only a fragment of its pathway. Arrows are two-way because the pipeline did not curate directions.

1. UDP-N-acetylmuramoyl-L-alanyl-D-glutamyl-meso-2,6-diaminoheptanedioate:D-alanyl-D-alanine ligase(ADP-forming) (MNXR5251_i), EC 6.3.2.10, 6.3.2.15
   H(+) + UDP-N-acetylmuramoyl-L-alanyl-D-glutamyl-6-carboxy-L-lysyl-D-alanyl-D-alanine + ADP + phosphate ⇌ UDP-N-acetylmuramoyl-L-alanyl-D-gamma-glutamyl-meso-2,6-diaminoheptanedioate(4-) + ATP + D-alanyl-D-alanine  (intracellular)
   Genes: Metme_0263 or MetaCyc_GH4A_263_MONOMER
   KEGG R04617

2. D-alanine:D-alanine ligase (ADP-forming) (MNXR614_i), EC 6.3.2.4
   H(+) + D-alanyl-D-alanine + ADP + phosphate ⇌ 2 D-alanine zwitterion + ATP  (intracellular)
   Genes: Metme_0256 or MetaCyc_GH4A_256_MONOMER
   KEGG R01150

3. UDP-N-acetylmuramoyl-L-alanyl-D-glutamyl-L-lysine:alanyl-D-alanine ligase (ADP-forming) (MNXR56012_i), EC 6.3.2.10
   H(+) + ADP + UDP-N-acetyl-alpha-D-muramoyl-L-alanyl-gamma-D-glutamyl-L-lysyl-D-alanyl-D-alanine + phosphate ⇌ ATP + D-alanyl-D-alanine + UDP-N-acetylmuramoyl-L-alanyl-D-gamma-glutamyl-L-lysine(3-)  (intracellular)
   Genes: Metme_0263
   KEGG R04573

4. UDP-N-acetylmuramoyl-L-alanyl-D-glutamate:(L)-meso-2,6-diaminoheptanedioate gamma-ligase (ADP-forming) (MNXR5186_i), EC 6.3.2.13
   H(+) + UDP-N-acetylmuramoyl-L-alanyl-D-gamma-glutamyl-meso-2,6-diaminoheptanedioate(4-) + ADP + phosphate ⇌ ATP + meso-2,6-diaminopimelic acid dizwitterion + UDP-N-acetylmuramoyl-L-alanyl-D-glutamate(4-)  (intracellular)
   Genes: Metme_0264 or MetaCyc_GH4A_264_MONOMER
   KEGG R02788

5. UDP-N-acetylmuramoyl-L-alanine:D-glutamate ligase(ADP-forming) (MNXR5205_i), EC 6.3.2.9
   H(+) + ADP + phosphate + UDP-N-acetylmuramoyl-L-alanyl-D-glutamate(4-) ⇌ UDP-N-acetylmuramoyl-L-alaninate(3-) + ATP + D-glutamate  (intracellular)
   Genes: Metme_0261 or MetaCyc_GH4A_261_MONOMER
   KEGG R02783

6. UDP-N-acetylmuramate:L-alanine ligase (ADP-forming) (MNXR55986_i), EC 6.3.2.8
   H(+) + UDP-N-acetylmuramoyl-L-alaninate(3-) + ADP + phosphate ⇌ ATP + L-alanine zwitterion + UDP-N-acetyl-alpha-D-muramate  (intracellular)
   Genes: Metme_0258 or MetaCyc_GH4A_96_MONOMER or MetaCyc_GH4A_258_MONOMER
   KEGG R03193

7. UDP-N-acetylmuramate:NADP+ oxidoreductase (MNXR56251_i), EC 1.1.1.158
   H(+) + NADH(2-) + UDP-N-acetyl-3-O-(1-carboxylatovinyl)-alpha-D-glucosamine ⇌ UDP-N-acetyl-alpha-D-muramate + NAD(+)  (intracellular)
   Genes: Metme_0257
   KEGG R03191

8. UDP-N-acetylmuramate:NADP+ oxidoreductase (MNXR55988_i), EC 1.1.1.158
   H(+) + UDP-N-acetyl-3-O-(1-carboxylatovinyl)-alpha-D-glucosamine + NADPH ⇌ NADP(+) + UDP-N-acetyl-alpha-D-muramate  (intracellular)
   Genes: Metme_0257 or MetaCyc_GH4A_257_MONOMER
   KEGG R03192

9. undecaprenyl-diphosphate phosphohydrolase (MNXR56541_i), EC 3.6.1.27
   H2O + Undecaprenyl diphosphate ⇌ H(+) + ditrans,octacis-undecaprenyl phosphate + phosphate  (intracellular)
   Genes: Metme_0447
   KEGG R05627

10. UDPMurAc(oyl-L-Ala-D-gamma-Glu-L-Lys-D-Ala-D-Ala):undecaprenyl-phosphate phospho-N-acetylmuramoyl-pentapeptide-transferase (MNXR59903_i), EC 2.7.8.13
   undecaprenyldiphosphonato-N-acetylmuramoyl-L-alanyl-D-gamma-glutamyl-L-lysyl-D-alanyl-D-alanine + UMP(2-) ⇌ UDP-N-acetyl-alpha-D-muramoyl-L-alanyl-gamma-D-glutamyl-L-lysyl-D-alanyl-D-alanine + ditrans,octacis-undecaprenyl phosphate  (intracellular)
   Genes: Metme_0262
   KEGG R05629

11. UDP-N-acetylmuramoyl-L-alanyl-gamma-D-glutamyl-meso-2,6-diaminopimeloyl-D-alanyl-D-alanine:undecaprenyl-phosphate phospho-N-acetylmuramoyl-pentapeptide-transferase (MNXR36199_i), EC 2.7.8.13
   UDP-N-acetylmuramoyl-L-alanyl-D-glutamyl-6-carboxy-L-lysyl-D-alanyl-D-alanine + ditrans,octacis-undecaprenyl phosphate ⇌ N-acetylmuramoyl-L-alanyl-D-glutamyl-meso-2,6-diaminopimelyl-D-alanyl-D-alanine-diphosphoundecaprenol + UMP(2-)  (intracellular)
   Genes: Metme_0262 or MetaCyc_GH4A_262_MONOMER
   KEGG R05630

12. UDP-N-acetyl-D-glucosamine:undecaprenyl-diphospho-N-acetylmuramoyl-L-alanyl-gamma-D-glutamyl-meso-2,6-diaminopimeloyl-D-alanyl-D-alanine 4-beta-N-acetylglucosaminlytransferase (MNXR55985_i), EC 2.4.1.227
   H(+) + N-acetylmuramoyl-L-alanyl-D-glutamyl-meso-2,6-diaminopimelyl-D-alanyl-D-alanine-diphosphoundecaprenyl-N-acetylglucosamine + UDP ⇌ N-acetylmuramoyl-L-alanyl-D-glutamyl-meso-2,6-diaminopimelyl-D-alanyl-D-alanine-diphosphoundecaprenol + UDP-N-acetyl-alpha-D-glucosamine(2-)  (intracellular)
   Genes: Metme_0259 or MetaCyc_GH4A_259_MONOMER
   KEGG R05032, R06174

13. Phosphoenolpyruvate:UDP-N-acetyl-D-glucosamine 1-carboxyvinyl-transferase (MNXR55980_i), EC 2.5.1.7
   UDP-N-acetyl-alpha-D-glucosamine(2-) + phosphoenolpyruvate ⇌ UDP-N-acetyl-3-O-(1-carboxylatovinyl)-alpha-D-glucosamine + phosphate  (intracellular)
   Genes: Metme_0697 or MetaCyc_GH4A_710_MONOMER
   KEGG R00660

14. UDP-N-acetyl-D-glucosamine:N-acetyl-alpha-D-muramyl(oyl-L-Ala-gamma-D-Glu-L-Lys-D-Ala-D-Ala)-diphosphoundecaprenol 4-beta-N-acetylglucosaminlytransferase (MNXR55984_i), EC 2.4.1.227
   H(+) + undecaprenyldiphosphonato-N-acetyl-(N-acetylglucosaminyl)muramoyl-L-alanyl-gamma-D-glutamyl-L-lysyl-D-alanyl-D-alanine + UDP ⇌ undecaprenyldiphosphonato-N-acetylmuramoyl-L-alanyl-D-gamma-glutamyl-L-lysyl-D-alanyl-D-alanine + UDP-N-acetyl-alpha-D-glucosamine(2-)  (intracellular)
   Genes: Metme_0259
   KEGG R05662, R06173